Two-component system - Streptococcus suis ST3 (serotype 3)
KEGG pathway sst02020
Organism: Streptococcus suis ST3 (serotype 3) (Prokaryotes > Bacteria > Bacilli > Streptococcus)
Genes are placed on KEGG's reference pathway by orthology. The organism may not use every step.
Class: Environmental Information Processing > Signal transduction

Interactions and regulation (reference wiring, genes placed by orthology):
* Bacitracin/Ramoplanin A2/Vancomycin is linked to SSUST3_0426 [liaS] (relation type not given).
* SSUST3_0426 [liaS] activates SSUST3_0427 [liaR] by phosphorylation.
* SSUST3_0427 [liaR] induces expression of SSUST3_0426 [liaS] and SSUST3_0427 [liaR].
* SSUST3_1529 [desK] activates SSUST3_1528 [desR] by phosphorylation.
* vicK activates SSUST3_0623 [vicR] by phosphorylation.
* Bacitracin is linked to the complex of SSUST3_1009 [braE]/SSUST3_1436 [braE] + SSUST3_1010 [braD]/SSUST3_1437 [braD] (relation type not given).
* ciaH inhibits SSUST3_1123 [ciaR].
* SSUST3_1123 [ciaR] induces expression of SSUST3_1123 [ciaR] and ciaH.
* SSUST3_1503 [ihk] activates SSUST3_1504 [irr] by phosphorylation.
* SSUST3_1009 [braE]/SSUST3_1436 [braE] activates SSUST3_1005 [braS]/SSUST3_1438 [braS].
* SSUST3_1005 [braS]/SSUST3_1438 [braS] activates SSUST3_1006 [braR]/SSUST3_1439 [braR] by phosphorylation.
* SSUST3_1006 [braR]/SSUST3_1439 [braR] induces expression of SSUST3_1010 [braD]/SSUST3_1437 [braD] and SSUST3_1009 [braE]/SSUST3_1436 [braE].

Genes:
* pstS (SSUST3_1131): phosphate ABC transporter, extracellular phosphate-binding lipoprotein [K02040]
* SSUST3_2030: trypsin-like serine protease [K04771; EC 3.4.21.107]
* vicK (SSUST3_0624): sensor histidine kinase [K07652; EC 2.7.13.3]
* SSUST3_0623: response regulator [K07668]
* dnaA (SSUST3_0001): chromosomal replication initiator protein [K02313]
* SSUST3_1009: protein of unknown function DUF214 [K19084]
* SSUST3_1436: protein of unknown function DUF214 [K19084]
* SSUST3_1010: ABC transporter related protein [K19083]
* SSUST3_1437: ABC transporter related protein [K19083]
* SSUST3_1005: histidine kinase [K19081; EC 2.7.13.3]
* SSUST3_1438: histidine kinase [K19081; EC 2.7.13.3]
* SSUST3_1006: two component transcriptional regulator, winged helix family [K19082]
* SSUST3_1439: two component transcriptional regulator, winged helix family [K19082]
* SSUST3_0798: D-alanine-activating enzyme [K03367; EC 6.1.1.13]
* SSUST3_0799: D-alanine export protein [K03739]
* SSUST3_0800: D-alanine--poly(phosphoribitol) ligase subunit 2 [K14188; EC 6.1.1.13]
* SSUST3_0801: hypothetical protein [K03740]
* ciaH (SSUST3_1122): sensor histidine kinase [K14982; EC 2.7.13.3]
* SSUST3_1123: response regulator [K14983]
* SSUST3_0885: D-alanyl-D-alanine carboxypeptidase [K07260; EC 3.4.17.14]
* SSUST3_1503: sensor histidine kinase [K18986; EC 2.7.13.3]
* SSUST3_1504: two component transcriptional regulator, winged helix family [K18987]
* SSUST3_1011: hypothetical protein [K20489]
* SSUST3_0016: competence specific sigma factor ComR2 [K12296]
* SSUST3_0073: hypothetical protein [K12296]
* SSUST3_0105: competence specific sigma factor ComR2 [K12296]
* SSUST3_0012: conserved hypothetical protein [K01467; EC 3.5.2.6]
* SSUST3_1529: histidine kinase [K07778; EC 2.7.13.3]
* SSUST3_1528: two component transcriptional regulator, LuxR family [K07693]
* SSUST3_0426: Signal transduction histidine kinase [K11617; EC 2.7.13.3]
* SSUST3_0427: response regulator [K11618]
* SSUST3_0425: hypothetical protein [K11622]
* glnA (SSUST3_0168): glutamine synthetase [K01915; EC 6.3.1.2]
* atoB (SSUST3_1486): acetyl-CoA acetyltransferase [K00626; EC 2.3.1.9]
* SSUST3_1534: putative phosphotyrosine protein phosphatase [K25307; EC 3.1.3.48]
